AGORA 1.03 Enterococcus saccharolyticus DSM8903, a genome-scale metabolic model of Enterococcus saccharolyticus DSM8903: subsystems with one or two reactions

Inositol phosphate metabolism
- myo-inositol + NAD+ -> 2-Inosose + H+ + NADH in the cytosol. inositol 2 dehydrogenase (EC 1.1.1.18), encoded by g.1031.peg.86 or g.1031.peg.2598 or g.1031.peg.2914 or g.1031.peg.2729 or g.1031.peg.1941.
- 2-Inosose -> D-2,3-Diketo 4-deoxy-epi-inositol + H2O in the cytosol. 2-Inosose dehydratase (EC 4.2.1.44), encoded by g.1031.peg.2950.

Aminobenzoate degradation
- 4-nitrophenyl phosphate(2-) + H2O -> H+ + phosphate + 4-Hydroxynitrobenzene, p-Nitrophenol in the cytosol. 4-Nitrophenyl phosphate phosphohydrolase, encoded by g.1031.peg.2330.
- Benzamide + H2O -> benzoate + Ammonium in the cytosol. Acylamide aminohydrolase, encoded by g.1031.peg.484 or g.1031.peg.2374.

Methane metabolism
- D-arabino-6-Phospho-hex-3-ulose <-> D-Fructose 6-phosphate in the cytosol. 6-phospho-3-hexuloisomerase, encoded by g.1031.peg.626.

beta-Alanine metabolism
- 4-Aminobutanal + H2O + NAD+ -> 4-Aminobutanoate + 2 H+ + NADH in the cytosol. Aminobutyraldehyde Dehydrogenase (EC 1.2.1.-, 1.2.1.19, 1.2.1.3), encoded by g.1031.peg.460.
- L-aspartate(1-) + H+ -> beta-alanine + CO2 in the cytosol. Aspartate 1-Decarboxylase (EC 4.1.1.11, 4.1.1.15), encoded by g.1031.peg.2569 or (g.1031.peg.2357 or g.1031.peg.368).

Glutathione metabolism
- L-cysteinylglycine + H2O -> L-cysteine + Glycine in the cytosol. Alanyl Aminopeptidase (Cys-Gly) (EC 3.4.11.1, 3.4.11.2, 3.4.11.23), encoded by g.1031.peg.1773 or g.1031.peg.1139.
- 5-oxoprolinate + ATP + 2 H2O -> ADP + L-glutamate(1-) + H+ + phosphate in the cytosol. 5-Oxoproline Amidohydrolase (ATP-Hydrolysing) (Ir), encoded by g.1031.peg.1214.

Others
- Choline -> acetaldehyde + trimethylamine in the cytosol. Choline-TMA lyase, no gene assigned.

Squalene and cholesterol synthesis
- (R)-5-Diphosphomevalonate + ATP -> ADP + CO2 + Isopentenyl diphosphate + phosphate in the cytosol. Diphosphomevalonate Decarboxylase, Cytosol, encoded by g.1031.peg.2802.
- ATP + (R)-mevalonate -> (R)-5-phosphonatomevalonate(3-) + ADP + H+ in the cytosol. Mevalonate Kinase (ATP) Cytosol, encoded by g.1031.peg.851.

tRNA Charging
- L-Glutamyl-tRNA(Glu) + H+ + NADPH -> L-Glutamate 1-semialdehyde + NADP+ + tRNA (Glu) in the cytosol. glutamyl-tRNA reductase (EC 1.2.1.70), encoded by g.1031.peg.902.
- ATP + L-glutamate(1-) + tRNA (Glu) -> AMP + L-Glutamyl-tRNA(Glu) + Diphosphate in the cytosol. Glutamyl-tRNA synthetase (EC 6.1.1, 6.1.1.17, 6.1.1.24), encoded by g.1031.peg.1282 or g.1031.peg.2291.

Tetrahydrobiopterin metabolism
- GTP + H2O -> 7,8-dihydroneopterin 3-triphosphate(4-) + Formate + H+ in the cytosol. GTP Cyclohydrolase I (EC 3.5.4.16), encoded by g.1031.peg.1484.

Lipopolysaccharide biosynthesis
- CTP + 3-Deoxy-D-manno-2-octulosonate -> CMP-3-deoxy-D-manno-octulosonate + Diphosphate in the cytosol. 3-deoxy-manno-octulosonate cytidylyltransferase (EC 2.7.7.38), encoded by g.1031.peg.1889.

Taurine and hypotaurine metabolism
- L-cysteate(1-) + H+ -> CO2 + Taurine in the cytosol. 3-Sulfoalanine Carboxy-Lyase (EC 4.1.1.15, 4.1.1.29), encoded by g.1031.peg.2357 or g.1031.peg.368.

O-Glycan degradation
- GT1b + H2O -> N-acetylneuraminate + GD1b in the cytosol. Sialidase, Cytosol (Neu2), encoded by g.1031.peg.2853 or g.1031.peg.26 or g.1031.peg.10.

Nitrogen metabolism
- 16 ATP + 8 Reduced ferredoxin + 16 H2O + 2 Nitrogen -> 16 ADP + 8 Oxidized ferredoxin + 2 Hydrogen + 12 H+ + 4 Ammonium + 16 phosphate in the cytosol. Nitrogenase, encoded by g.1031.peg.1989 or g.1031.peg.1823 or g.1031.peg.1363.
- 2 H+ [cytosol] + Menaquinol 8 [cytosol] + Nitrate [cytosol] -> H2O [cytosol] + 2 H+ [extracellular space] + Menaquinone 8 [cytosol] + Nitrite [cytosol]. Nitrate reductase (Menaquinol-8), encoded by g.1031.peg.1101.

Naphthalene degradation
- 2-Methylnaphthalene + Fumarate -> Naphthyl-2-methyl-succinic acid in the cytosol. Spore photoproduct lyase (EC 4.1.99.-), encoded by g.1031.peg.2436 or g.1031.peg.2949.

Unassigned
- H+ + Oxaloacetate -> CO2 + pyruvate in the cytosol. Oxaloacetate Decarboxylase (EC 1.1.1.38, 1.1.1.40, 4.1.1.3), encoded by g.1031.peg.1065 or (g.1031.peg.1764 or g.1031.peg.1879) or g.1031.peg.1480.
- ATP + D-glycerate -> 3-Phospho-D-glycerate + ADP + H+ in the cytosol. ATP:(R)-Glycerate 3-Phosphotransferase Ec:2.7.1.31, encoded by g.1031.peg.801.

Oxidative phosphorylation
- H2O + Diphosphate -> H+ + 2 phosphate in the cytosol. Inorganic Diphosphatase (EC 3.6.1.1), no gene assigned.

Miscellaneous
- H2O + triphosphate(5-) -> H+ + phosphate + Diphosphate in the cytosol. Inorganic Triphosphatase (EC 3.6.1.25), no gene assigned.

Vitamin A metabolism
- NAD+ + All-trans-Retinol <-> H+ + NADH + All-trans-Retinal in the cytosol. Retinol Dehydrogenase (All-Trans) (EC 1.1.1.1, 1.1.1.105), encoded by g.1031.peg.2418 or g.1031.peg.2616 or g.1031.peg.2855 or g.1031.peg.2192 or g.1031.peg.2912.

Carbon fixation in photosynthetic organisms
- H2O + Sedoheptulose 1,7-bisphosphate -> phosphate + Sedoheptulose 7-phosphate in the cytosol. Sedoheptulose 1,7-bisphosphate 1-phosphohydrolase, encoded by g.1031.peg.1796.

Biosynthesis of siderophore group nonribosomal peptides
- Isochorismate -> pyruvate + Salicylic acid, o-Hydroxybenzoic acid in the cytosol. Isochorismate pyruvate-lyase (salicylate-forming), encoded by g.1031.peg.2949 or g.1031.peg.2436.

ROS detoxification
- Hydrogen peroxide + Reduced thioredoxin -> 2 H2O + Oxidized thioredoxin in the cytosol. hydrogen peroxide reductase (thioredoxin) (EC 1.11.1.15, 1.11.1.16), encoded by g.1031.peg.930.

Bile acid synthesis
- NAD+ + 5beta-cholestane-3alpha,7alpha,26-triol <-> H+ + NADH + 3alpha,7alpha-dihydroxy-5beta-cholestan-26-al in the cytosol. Alcohol Dehydrogenase Bile Acid Biosynthesis, encoded by g.1031.peg.2855 or g.1031.peg.2616 or g.1031.peg.2192 or g.1031.peg.2912 or g.1031.peg.2418.